A KEGG organism pathway
Organism: Pseudomonas sp. NC02 (Prokaryotes > Bacteria > other Gammaproteobacteria > Pseudomonas)
Genes are placed on KEGG's reference pathway by orthology. The organism may not use every step.
Only part of this genome's gene assignments is listed here.

## Reaction sequence 1
1. 5-Phospho-alpha-D-ribose 1-diphosphate <=> 1-(5-Phospho-D-ribosyl)-ATP. 1-(5-Phospho-D-ribosyl)-ATP + Diphosphate <=> ATP + 5-Phospho-alpha-D-ribose 1-diphosphate (R01071, EC 2.4.2.17). Catalysed by ATP phosphoribosyltransferase: C0058_27355.
2. 1-(5-Phospho-D-ribosyl)-ATP => Phosphoribosyl-AMP. 1-(5-Phospho-D-ribosyl)-ATP + H2O <=> Phosphoribosyl-AMP + Diphosphate (R04035, EC 3.6.1.31). Catalysed by phosphoribosyl-ATP pyrophosphohydrolase: C0058_01935.
3. Phosphoribosyl-AMP => 5-(5-Phospho-D-ribosylaminoformimino)-1-(5-phosphoribosyl)-imidazole-4-carboxamide. Phosphoribosyl-AMP + H2O <=> 5-(5-Phospho-D-ribosylaminoformimino)-1-(5-phosphoribosyl)-imidazole-4-carboxamide (R04037, EC 3.5.4.19). Catalysed by phosphoribosyl-AMP cyclohydrolase: C0058_01940, C0058_32275.
4. 5-(5-Phospho-D-ribosylaminoformimino)-1-(5-phosphoribosyl)-imidazole-4-carboxamide <=> N-(5'-Phospho-D-1'-ribulosylformimino)-5-amino-1-(5''-phospho-D-ribosyl)-4-imidazolecarboxamide (R04640, EC 5.3.1.16). Catalysed by phosphoribosylformimino-5-aminoimidazole carboxamide ribotide isomerase: hisA (C0058_01640).
5. N-(5'-Phospho-D-1'-ribulosylformimino)-5-amino-1-(5''-phospho-D-ribosyl)-4-imidazolecarboxamide => D-erythro-1-(Imidazol-4-yl)glycerol 3-phosphate. N-(5'-Phospho-D-1'-ribulosylformimino)-5-amino-1-(5''-phospho-D-ribosyl)-4-imidazolecarboxamide + L-Glutamine <=> D-erythro-1-(Imidazol-4-yl)glycerol 3-phosphate + 1-(5'-Phosphoribosyl)-5-amino-4-imidazolecarboxamide + L-Glutamate (R04558, EC 4.3.2.10). Catalysed by imidazole glycerol-phosphate synthase subunit HisF: C0058_01645; imidazole glycerol-phosphate synthase subunit HisH: C0058_01630.
6. D-erythro-1-(Imidazol-4-yl)glycerol 3-phosphate => 3-(Imidazol-4-yl)-2-oxopropyl phosphate. D-erythro-1-(Imidazol-4-yl)glycerol 3-phosphate <=> 3-(Imidazol-4-yl)-2-oxopropyl phosphate + H2O (R03457, EC 4.2.1.19). Catalysed by imidazoleglycerol-phosphate dehydratase: C0058_01625.
7. 3-(Imidazol-4-yl)-2-oxopropyl phosphate <=> L-Histidinol phosphate. L-Histidinol phosphate + 2-Oxoglutarate <=> 3-(Imidazol-4-yl)-2-oxopropyl phosphate + L-Glutamate (R03243, EC 2.6.1.9). Catalysed by histidinol-phosphate aminotransferase: C0058_09195, C0058_26610, C0058_27345.
8. L-Histidinol phosphate => L-Histidinol. L-Histidinol phosphate + H2O <=> L-Histidinol + Orthophosphate (R03013, EC 3.1.3.15). Catalysed by histidinol-phosphatase: C0058_22660, C0058_30855.
9. L-Histidinol => L-Histidinal. L-Histidinol + NAD+ <=> L-Histidinal + NADH + H+ (R03012, EC 1.1.1.23). Catalysed by histidinol dehydrogenase: hisD (C0058_27350).
10. L-Histidinal => L-Histidine. L-Histidinal + H2O + NAD+ <=> L-Histidine + NADH + H+ (R01163, EC 1.1.1.23). Catalysed by histidinol dehydrogenase: hisD.

## Reaction sequence 2
1. L-Histidine => Urocanate. L-Histidine <=> Urocanate + Ammonia (R01168, EC 4.3.1.3). Catalysed by histidine ammonia-lyase: hutH (C0058_01825), hutH (C0058_01830), C0058_02170, C0058_21545, C0058_24965.
2. Urocanate => 4-Imidazolone-5-propanoate. 4-Imidazolone-5-propanoate <=> Urocanate + H2O (R02914, EC 4.2.1.49). Catalysed by urocanate hydratase: hutU (C0058_01800), hutU (C0058_21580).
3. 4-Imidazolone-5-propanoate => N-Formimino-L-glutamate. 4-Imidazolone-5-propanoate + H2O <=> N-Formimino-L-glutamate (R02288, EC 3.5.2.7). Catalysed by imidazolonepropionase: C0058_01840.
4. N-Formimino-L-glutamate => N-Formyl-L-glutamate. N-Formimino-L-glutamate + H2O <=> N-Formyl-L-glutamate + Ammonia (R02286, EC 3.5.3.13). Catalysed by formimidoylglutamate deiminase: C0058_01785.
5. N-Formyl-L-glutamate => L-Glutamate. N-Formyl-L-glutamate + H2O <=> Formate + L-Glutamate (R00525, EC 3.5.1.68). Catalysed by N-formylglutamate deformylase: hutG (C0058_01845).

## Further reactions
- L-Glutamate + L-Cysteine => gamma-L-Glutamyl-L-cysteine. ATP + L-Glutamate + L-Cysteine <=> ADP + Orthophosphate + gamma-L-Glutamyl-L-cysteine (R00894, EC 6.3.2.2). Catalysed by glutamate---cysteine ligase: C0058_01220.
- Imidazole-4-acetaldehyde => Imidazole-4-acetate. Imidazole-4-acetaldehyde + NAD+ + H2O <=> Imidazole-4-acetate + NADH + H+ (R04065, EC 1.2.1.3). Catalysed by aldehyde dehydrogenase (NAD+): C0058_22235, C0058_22265.
- N-Methylhistamine => Methylimidazole acetaldehyde. N-Methylhistamine + H2O + Oxygen <=> Methylimidazole acetaldehyde + Ammonia + Hydrogen peroxide (R04674, EC 1.4.3.4). Catalysed by monoamine oxidase: C0058_13540.

This pathway is Histidine metabolism - Pseudomonas sp. NC02.
KEGG pathway psnc00340
Class: Metabolism > Amino acid metabolism

## Modules complete in this genome
- Histidine biosynthesis, PRPP => histidine (M00026)
- Histidine degradation, histidine => N-formiminoglutamate => glutamate (M00045)
